One subsystem of Pseudomonas putida KT2440 SEED model (ModelSEED/ProjectNotebooks), a genome-scale metabolic model of Pseudomonas putida KT2440: 7 reactions and 12 genes.

1. L-Aspartate-4-semialdehyde hydro-lyase (adding pyruvate and, EC 4.2.1.52
   Pyruvate + L-Aspartate4-semialdehyde -> 2 H2O + H+ + Dihydrodipicolinate  (cytosol)
   Genes: (peg.1227) or (peg.2016) or (peg.2613)

2. 2,3,4,5-Tetrahydrodipicolinate:NADP+ oxidoreductase, EC 1.3.1.26
   NADP + tetrahydrodipicolinate <-> NADPH + H+ + Dihydrodipicolinate  (cytosol)
   Genes: peg.4663

3. N-Succinyl-LL-2,6-diaminoheptanedioate amidohydrolase, EC 3.5.1.18
   H2O + N-Succinyl-L-2,6-diaminopimelate <-> Succinate + LL-2,6-Diaminopimelate  (cytosol)
   Genes: (peg.1512) or (peg.3538)

4. LL-2,6-Diaminoheptanedioate 2-epimerase, EC 5.1.1.7
   LL-2,6-Diaminopimelate <-> meso-2,6-Diaminopimelate  (cytosol)
   Genes: (peg.3750) or (peg.5159)

5. meso-2,6-Diaminoheptanedioate carboxy-lyase, EC 4.1.1.20
   H+ + meso-2,6-Diaminopimelate -> CO2 + L-Lysine  (cytosol)
   Genes: (peg.2057) or (peg.5158)

6. Succinyl-CoA:2,3,4,5-tetrahydropyridine-2,6-dicarboxylate, EC 2.3.1.117
   H2O + Succinyl-CoA + tetrahydrodipicolinate <-> CoA + N-Succinyl-L-2-amino-6-oxopimelate  (cytosol)
   Genes: peg.1517

7. N-Succinyl-L-2,6-diaminoheptanedioate:2-ocoglytarate, EC 2.6.1.17
   2-Oxoglutarate + N-Succinyl-L-2,6-diaminopimelate <-> L-Glutamate + N-Succinyl-L-2-amino-6-oxopimelate  (cytosol)
   Genes: peg.1575

Genes: peg.2057, peg.5158, peg.3750, peg.5159, peg.1227, peg.2016, peg.2613, peg.1512, peg.3538, peg.1517, peg.4663, peg.1575

Subsystem: Lysine Biosynthesis DAP Pathway